Valine, leucine and isoleucine biosynthesis in Bartonella australis AUST/NH1
Subsystem of KBase model GCF_000341355.1, a genome-scale metabolic model of Bartonella australis AUST/NH1. It holds 7 reactions and 3 genes.
The model file names no subsystems; reactions are grouped by the subsystem or pathway that their identifiers have in BiGG, VMH, KEGG or MetaCyc, so a group may be only a fragment of its pathway.

reaction | equation | compartment | EC | gene rule | PMID
(S)-2-Aceto-2-hydroxybutanoate:NADP+ oxidoreductase (isomerizing) | 2-Aceto-2-hydroxybutanoate ⇌ (R)-3-Hydroxy-3-methyl-2-oxopentanoate | cytosol | 1.1.1.86, 5.4.99.3 | BANH1_RS04330 | -
(R)-2,3-Dihydroxy-3-methylpentanoate:NADP+ oxidoreductase (isomerizing) | NADP + 2,3-Dihydroxy-3-methylvalerate ⇌ NADPH + H+ + (R)-3-Hydroxy-3-methyl-2-oxopentanoate | cytosol | 1.1.1.86 | BANH1_RS04330 | -
3-Isopropylmalate:NAD+ oxidoreductase | NAD + 3-Isopropylmalate ⇌ NADH + H+ + 2-isopropyl-3-oxosuccinate | cytosol | 1.1.1.85 | BANH1_RS05370 | -
(R)-2,3-Dihydroxy-3-methylpentanoate hydro-lyase | 2,3-Dihydroxy-3-methylvalerate → H2O + 3MOP | cytosol | 4.2.1.9 | BANH1_RS00540 | -
(R)-2,3-Dihydroxy-3-methylbutanoate:NADP+ oxidoreductase (isomerizing) | NADP + 2,3-Dihydroxy-isovalerate ⇌ NADPH + H+ + 2-Oxo-3-hydroxyisovalerate | cytosol | 1.1.1.86 | BANH1_RS04330 | -
L-Valine:pyruvate aminotransferase | Pyruvate + L-Valine → L-Alanine + 3-Methyl-2-oxobutanoate | cytosol | 2.6.1.66 | - | -
acetyl-CoA:3-methyl-2-oxobutanoate C-acetyltransferase (thioester-hydrolysing, carboxymethyl-forming) | H2O + Acetyl-CoA + 3-Methyl-2-oxobutanoate → CoA + H+ + 2-Isopropylmalate | cytosol | 2.3.3.13, 4.1.3.12 | - | -

Genes: BANH1_RS04330, BANH1_RS05370, BANH1_RS00540